4_gapfilling_aucome (AuReMe/MeneVal): glycine cleavage
Organism: an organism or community that the file does not name
3 reactions and 7 genes.

1. Glycine dehydrogenase (decarboxylating)
   glycine + H+ + a [glycine-cleavage complex H protein] N6-[(R)-lipoyl]-L-lysine <-> a [glycine-cleavage complex H protein] N6-aminomethyldihydrolipoyl-L-lysine + CO2  (cytosol)
   Genes: (c3483) or (c3485) or (c3120) or (c3484)

2. Aminomethyltransferase
   a [glycine-cleavage complex H protein] N6-aminomethyldihydrolipoyl-L-lysine + a tetrahydrofolate <-> a [glycine-cleavage complex H protein] N6-dihydrolipoyl-L-lysine + a 5,10-methylenetetrahydrofolate + ammonium  (cytosol)
   Genes: (c3485) or (c3121) or (c3484) or (c3483)

3. Glycine cleavage system H protein
   a [glycine-cleavage complex H protein] N6-dihydrolipoyl-L-lysine + NAD+ <-> a [glycine-cleavage complex H protein] N6-[(R)-lipoyl]-L-lysine + NADH + H+  (cytosol)
   Genes: (c0145) or (c3483) or (c3485) or (c3484) or (c0140)

Genes: c3483, c3485, c3120, c3484, c3121, c0145, c0140